Generated by homology with MetaCyc database (JunGeng/Microbiota-D3): D-galactose degradation V (Leloir pathway)
Organism: an organism or community that the file does not name
4 reactions and 4 genes.

- beta-D-galactopyranose <-> alpha-D-galactopyranose in the system. mutarotase;galactose-1-epimerase;Aldose 1-epimerase;aldose-1-epimerase (EC 5.1.3.3), encoded by WP_024853590.1. Rhea 28678.
- alpha-D-galactopyranose + ATP <-> ADP + alpha-D-galactose 1-phosphate + H+ in the system. galactokinase (EC 2.7.1.6), encoded by WP_024852573.1. Rhea 13556; KEGG R01092.
- UDP-alpha-D-glucose <-> UDP-alpha-D-galactose in the system. UDP-glucose 4-epimerase;UDP-galactose 4-epimerase;UDP-D-glucose/UDP-D-galactose 4-epimerase;UDP-glucose-4-epimerase (EC 5.1.3.2), encoded by WP_004842977.1. Rhea 22171; KEGG R00291.
- alpha-D-glucopyranose 1-phosphate <-> D-glucose-6-phosphate in the system. phosphoglucomutase;alpha-phosphoglucomutase (EC 5.4.2.2), encoded by WP_024853845.1. Rhea 23539; KEGG R00959.